Starch and sucrose metabolism in Homo sapiens
Subsystem of blankName (saracardoso/Metabolic_Models), a genome-scale metabolic model of Homo sapiens. It holds 38 reactions and 31 genes.

1. MAR04122, EC 1.1.1.22
   H2O + 2 NAD+ + UDP-glucose -> 3 H+ + 2 NADH + UDP-glucuronate  (cytosol)
   Genes: UGDH
   Evidence: PMID 9737970, 9850599

2. MAR04837, EC 3.2.1.28
   H2O + trehalose -> 2 glucose  (extracellular)
   Genes: TREH or PGGHG
   Evidence: PMID 5125320, 8222277, 8773341, 9427547 Closed in the default model.

3. MAR09727, EC 2.4.1.11
   UDP-glucose -> H+ + UDP + glycogen  (cytosol)
   Genes: GYS1 or GYS2 or PPP1R3C or PPP1R3B Closed in the default model.

4. MAR08568, EC 3.2.1.1
   H2O + maltodecaose -> fructose + maltononaose  (cytosol)
   Genes: LYZL1 or AMY1B or AMY1C or AMY1A or AMY2B or AMY2A Closed in the default model.

5. MAR08570, EC 3.2.1.1
   2 H2O + maltononaose -> 2 fructose + maltoheptaose  (cytosol)
   Genes: LYZL1 or AMY1B or AMY1C or AMY1A or AMY2B or AMY2A Closed in the default model.

6. MAR08572, EC 3.2.1.1
   H2O + maltoheptaose -> fructose + maltohexaose  (cytosol)
   Genes: LYZL1 or AMY1B or AMY1C or AMY1A or AMY2B or AMY2A Closed in the default model.

7. MAR08574, EC 3.2.1.1
   H2O + maltohexaose -> fructose + maltopentaose  (cytosol)
   Genes: LYZL1 or AMY1B or AMY1C or AMY1A or AMY2B or AMY2A Closed in the default model.

8. MAR08576, EC 3.2.1.1
   H2O + maltopentaose -> fructose + maltotetraose  (cytosol)
   Genes: LYZL1 or AMY1B or AMY1C or AMY1A or AMY2B or AMY2A Closed in the default model.

9. MAR08578, EC 3.2.1.1
   H2O + maltotetraose -> fructose + maltotriose  (cytosol)
   Genes: LYZL1 or AMY1B or AMY1C or AMY1A or AMY2B or AMY2A

10. MAR08591, EC 3.2.1.20
   H2O + maltotriose -> glucose + maltose  (cytosol)
   Genes: GANC or MGAM

11. MAR08582, EC 3.2.1.1
   H2O + maltose -> 2 fructose  (cytosol)
   Genes: LYZL1 or AMY1B or AMY1C or AMY1A or AMY2B or AMY2A Closed in the default model.

12. MAR08587, EC 3.2.1.20
   H2O + maltose -> 2 glucose  (cytosol)
   Genes: GANC or MGAM Closed in the default model.

13. MAR08580, EC 3.2.1.1
   H2O + maltotriose -> fructose + maltose  (cytosol)
   Genes: LYZL1 or AMY1B or AMY1C or AMY1A or AMY2B or AMY2A Closed in the default model.

14. MAR08569, EC 3.2.1.1
   H2O + maltodecaose -> glucose + maltononaose  (extracellular)
   Genes: LYZL1 or AMY1B or AMY1C or AMY1A or AMY2B or AMY2A Closed in the default model.

15. MAR08571, EC 3.2.1.1
   2 H2O + maltononaose -> 2 glucose + maltoheptaose  (extracellular)
   Genes: LYZL1 or AMY1B or AMY1C or AMY1A or AMY2B or AMY2A Closed in the default model.

16. MAR08573, EC 3.2.1.1
   H2O + maltoheptaose -> glucose + maltohexaose  (extracellular)
   Genes: LYZL1 or AMY1B or AMY1C or AMY1A or AMY2B or AMY2A Closed in the default model.

17. MAR08575, EC 3.2.1.1
   H2O + maltohexaose -> glucose + maltopentaose  (extracellular)
   Genes: LYZL1 or AMY1B or AMY1C or AMY1A or AMY2B or AMY2A Closed in the default model.

18. MAR08577, EC 3.2.1.1
   H2O + maltopentaose -> glucose + maltotetraose  (extracellular)
   Genes: LYZL1 or AMY1B or AMY1C or AMY1A or AMY2B or AMY2A Closed in the default model.

19. MAR08579, EC 3.2.1.1
   H2O + maltotetraose -> glucose + maltotriose  (extracellular)
   Genes: LYZL1 or AMY1B or AMY1C or AMY1A or AMY2B or AMY2A Closed in the default model.

20. MAR08581, EC 3.2.1.1
   H2O + maltotriose -> glucose + maltose  (extracellular)
   Genes: LYZL1 or AMY1B or AMY1C or AMY1A or AMY2B or AMY2A Closed in the default model.

21. MAR03989, EC 3.2.1.20
   H2O + maltose -> 2 glucose  (extracellular)
   Genes: CAPN3 or GAA or GANC or MGAM
   Evidence: PMID 1885588, 2141837, 3128290, 6362728, 7358666

22. MAR08592, EC 3.2.1.20
   H2O + maltotriose -> glucose + maltose  (lysosome)
   Genes: GAA Closed in the default model.

23. MAR08589, EC 3.2.1.20
   H2O + maltose -> 2 glucose  (lysosome)
   Genes: GAA Closed in the default model.

24. MAR08583, EC 3.2.1.3
   8 H2O + starch structure 1 -> 8 glucose + starch structure 2  (extracellular)
   Genes: MGAM Closed in the default model.

25. MAR08584, EC 3.2.1.10
   H2O + starch structure 2 -> glucose + maltose  (extracellular)
   Genes: SI Closed in the default model.

26. Alpha-Amylase, Extracellular (Glygn2 -> Glygn4) (MAR00072), EC 3.2.1.1
   8 H2O + glycogenin G4G7 -> 8 glucose + Glycogen, Structure 4 (Glycogenin-1,6-{2[1,4-Glc], [1,4-Glc]})  (extracellular)
   Genes: (SLC7A9 and SLC3A1) or SLC3A2 or AMY1B or AMY1C or AMY1A or AMY2B or AMY2A Closed in the default model.

27. Oligo-1, 6-Glucosidase (Glygn4 -> Glygn5), Extracellular (MAR01560), EC 3.2.1.10
   H2O + Glycogen, Structure 4 (Glycogenin-1,6-{2[1,4-Glc], [1,4-Glc]}) -> glucose + Glycogen, Structure 5 (Glycogenin-2[1,4-Glc])  (extracellular)
   Genes: SI Closed in the default model.

28. Alpha, Alpha-Trehalase (MAR01812), EC 3.2.1.28
   H2O + trehalose -> 2 glucose  (cytosol)
   Genes: TREH or PGGHG Closed in the default model.

29. UDPglucose Pyrophosphohydrolase (MAR02021), EC 3.6.1.45
   H2O + UDP-glucose -> 2 H+ + UMP + glucose-1-phosphate  (extracellular)
   Genes: ENPP3 or ENPP1
   Evidence: PMID 11579996, 11946484, 12429023, 12846830, 1315502, 2822037, 2848456, 3001038, 4403504, 7532398, 7860751, 8001561

30. MAR05395, EC 2.4.1.186
   glycogenin + 8 UDP-glucose -> glycogenin G8 + 8 H+ + 8 UDP  (cytosol)
   Genes: GYG2 or GYG1
   Evidence: PMID 12133002, 4475632, 5810070

31. MAR05396, EC 2.4.1.11
   glycogenin G8 + 3 UDP-glucose -> glycogenin G11 + 3 H+ + 3 UDP  (cytosol)
   Genes: GYG2 or GYS1 or GYS2 or GYG1
   Evidence: PMID 12133002, 4475632, 5810070

32. MAR05397, EC 2.4.1.18
   glycogenin G11 -> glycogenin G4G7  (cytosol)
   Genes: GBE1
   Evidence: PMID 12133002, 4475632, 5810070

33. MAR05398, EC 2.4.1.1
   glycogenin G4G7 + 3 Pi -> 3 glucose-1-phosphate + glycogenin G4G4  (cytosol)
   Genes: PYGM or PYGL or PYGB
   Evidence: PMID 12133002, 4475632, 5810070

34. MAR08585, EC 2.7.1.106
   1,3-bisphospho-D-glycerate + glucose-1-phosphate -> 3-phospho-D-glycerate + glucose-1,6-bisphosphate  (cytosol)
   Genes: PGM2L1

35. MAR05399, EC 2.4.1.25
   glycogenin G4G4 -> glycogenin G7G1  (cytosol)
   Genes: AGL
   Evidence: PMID 12133002, 4475632, 5810070 Closed in the default model.

36. MAR05400, EC 3.2.1.33
   glycogenin G7G1 + H2O -> glucose + glycogenin G7  (cytosol)
   Genes: AGL
   Evidence: PMID 12133002, 4475632, 5810070 Closed in the default model.

37. MAR05401, EC 2.4.1.1
   glycogenin G7 + 7 Pi -> 7 glucose-1-phosphate + glycogenin  (cytosol)
   Genes: PYGM or PYGL or PYGB
   Evidence: PMID 12133002, 4475632, 5810070

38. Glycogen Debranching Enzyme (MAR01380), EC 3.2.1.33
   glycogenin G4G4 + H2O -> glucose + glycogenin G7  (cytosol)
   Genes: AGL
   Evidence: PMID 1374391

Genes: CAPN3, GAA, GANC, MGAM, UGDH, TREH, PGGHG, GYG2, GYG1, GYS1, GYS2, PPP1R3C, PPP1R3B, GBE1, PYGM, PYGL, PYGB, AGL, LYZL1, AMY1B, AMY1C, AMY1A, AMY2B, AMY2A, SI, PGM2L1, SLC7A9, SLC3A1, SLC3A2, ENPP3, ENPP1